# Cardiolipin Biosynthesis CL(18:1(11Z)/16:0/20:4(5Z,8Z,11Z,14Z)/18:1(11Z)) (SMP0028441, PW029318)

Organism: Homo sapiens
Category: Metabolite Pathway / Metabolic

## Description
Cardiolipin (CL) is an important component of the inner mitochondrial membrane where it constitutes about 20% of the total lipid composition. It is essential for the optimal function of numerous enzymes that are involved in mitochondrial energy metabolism. (Wikipedia) Cardiolipin biosynthesis occurs mainly in the mitochondria, but there also exists an alternative synthesis route for CDP-diacylglycerol that takes place in the endoplasmic reticulum. This second route may supplement this pathway. All membrane-localized enzymes are coloured dark green in the image. First, dihydroxyacetone phosphate (or glycerone phosphate) from glycolysis is used by the cytosolic enzyme glycerol-3-phosphate dehydrogenase [NAD(+)] to synthesize sn-glycerol 3-phosphate. Second, the mitochondrial outer membrane enzyme glycerol-3-phosphate acyltransferase esterifies an acyl-group to the sn-1 position of sn-glycerol 3-phosphate to form 1-acyl-sn-glycerol 3-phosphate (lysophosphatidic acid or LPA). Third, the enzyme 1-acyl-sn-glycerol-3-phosphate acyltransferase converts LPA into phosphatidic acid (PA or 1,2-diacyl-sn-glycerol 3-phosphate) by esterifying an acyl-group to the sn-2 position of the glycerol backbone. PA is then transferred to the inner mitochondrial membrane to continue cardiolipin synthesis. Fourth, magnesium-dependent phosphatidate cytidylyltransferase catalyzes the conversion of PA into CDP-diacylglycerol. Fifth, CDP-diacylglycerol--glycerol-3-phosphate 3-phosphatidyltransferase synthesizes phosphatidylglycerophosphate (PGP). Sixth, phosphatidylglycerophosphatase and protein-tyrosine phosphatase dephosphorylates PGP to form phosphatidylglycerol (PG). Last, cardiolipin synthase catalyzes the synthesis of cardiolipin by transferring a phosphatidyl group from a second CDP-diacylglycerol to PG. It requires a divalent metal cation cofactor.

## Proteins
Phosphatidate cytidylyltransferase 2 (CDS2, O95674); Cardiolipin synthase (CRLS1, Q9UJA2); CDP-diacylglycerol--glycerol-3-phosphate 3-phosphatidyltransferase, mitochondrial (PGS1, Q32NB8); Glycerol-3-phosphate acyltransferase 1, mitochondrial (GPAM, Q9HCL2); Glycerol-3-phosphate dehydrogenase [NAD(+)], cytoplasmic (GPD1, P21695); Phosphatidylglycerophosphatase and protein-tyrosine phosphatase 1 (PTPMT1, Q8WUK0); 1-acyl-sn-glycerol-3-phosphate acyltransferase epsilon (AGPAT5, Q9NUQ2)

## Metabolites
CDP-DG(18:1(11Z)/16:0); CDP-DG(20:4(5Z,8Z,11Z,14Z)/18:1(11Z)); CL(18:1(11Z)/16:0/20:4(5Z,8Z,11Z,14Z)/18:1(11Z)); Coenzyme A; Cytidine monophosphate; Cytidine triphosphate; Dihydroxyacetone phosphate; Glycerol 3-phosphate; Hydrogen Ion; LPA(18:1(11Z)/0:0); NAD; NADH; PA(18:1(11Z)/16:0); PG(18:1(11Z)/16:0); PGP(18:1(11Z)/16:0); Palmityl-CoA; Phosphate; Pyrophosphate; Water; cis-Vaccenoyl-CoA

## Steps
1. NADH + Dihydroxyacetone phosphate + Hydrogen Ion => NAD + Glycerol 3-phosphate; catalysed by Glycerol-3-phosphate dehydrogenase [NAD(+)], cytoplasmic (GPD1)
2. Glycerol 3-phosphate + cis-Vaccenoyl-CoA => Coenzyme A + LPA(18:1(11Z)/0:0); catalysed by Glycerol-3-phosphate acyltransferase 1, mitochondrial (GPAM)
3. Palmityl-CoA + LPA(18:1(11Z)/0:0) => Coenzyme A + PA(18:1(11Z)/16:0); catalysed by 1-acyl-sn-glycerol-3-phosphate acyltransferase epsilon (AGPAT5)
4. Cytidine triphosphate + PA(18:1(11Z)/16:0) => CDP-DG(18:1(11Z)/16:0) + Pyrophosphate; catalysed by Phosphatidate cytidylyltransferase 2 (CDS2); EC 2.7.7.41
5. CDP-DG(18:1(11Z)/16:0) + Glycerol 3-phosphate => Cytidine monophosphate + PGP(18:1(11Z)/16:0); catalysed by CDP-diacylglycerol--glycerol-3-phosphate 3-phosphatidyltransferase, mitochondrial (PGS1); EC 2.7.8.5
6. Water + PGP(18:1(11Z)/16:0) => PG(18:1(11Z)/16:0) + Phosphate; catalysed by Phosphatidylglycerophosphatase and protein-tyrosine phosphatase 1 (PTPMT1)
7. PG(18:1(11Z)/16:0) + CDP-DG(20:4(5Z,8Z,11Z,14Z)/18:1(11Z)) => Cytidine monophosphate + CL(18:1(11Z)/16:0/20:4(5Z,8Z,11Z,14Z)/18:1(11Z)); catalysed by Cardiolipin synthase (CRLS1)

## Linked pathways
Glycolysis via Dihydroxyacetone phosphate

## References
PMID 16678169, PMID 21173190, PMID 22409430, PMID 18238778, PMID 16460752, PMID 24549054, PMID 7772607, PMID 14702039, PMID 17974005